One subsystem of Thaum_fixed (rlr2931/effective-tribble), a genome-scale metabolic model of an organism or community that the file does not name: 3 reactions and 2 genes.
The model file names no subsystems; reactions are grouped by the subsystem or pathway that their identifiers have in BiGG, VMH, KEGG or MetaCyc, so a group may be only a fragment of its pathway.

reaction | equation | compartment | EC | gene rule | PMID
alcophosphamide:NAD + oxidoreductase | H+ + NADH + Aldophosphamide <-> NAD + Alcophosphamide | cytoplasm | 1.1.1.1 | Nmar_0523 or Nmar_1193 | -
2-phenyl-1,3-propanediol monocarbamate:NAD + oxidoreductase | NAD + 2-Phenyl-1,3-propanediol monocarbamate <-> H+ + NADH + 3-Carbamoyl-2-phenylpropionaldehyde | cytoplasm | 1.1.1.1 | Nmar_0523 or Nmar_1193 | -
4-hydroxy-5-phenyltetrahydro-1,3-oxazin-2-one:NAD + oxidoreductase | NAD + 4-Hydroxy-5-phenyltetrahydro-1,3-oxazin-2-one <-> H+ + NADH + 5-Phenyl-1,3-oxazinane-2,4-dione | cytoplasm | 1.1.1.1 | Nmar_0523 or Nmar_1193 | -

Subsystem: Drug metabolism - cytochrome P450